AGORA2 Streptococcus sanguinis SK408: Tryptophan metabolism
Organism: Streptococcus sanguinis SK408
14 reactions and 19 genes.

- 5-hydroxy-L-tryptophan + H+ → CO2 + Serotonin in the cytosol. 5-Hydroxy-L-Tryptophan Decarboxy-Lyase (EC 4.1.1.28), encoded by ppc [WP_002899981.1] or HMPREF9391_RS10100.
- 5-hydroxykynurenine + H+ → 5-Hydroxykynurenamine + CO2 in the cytosol. 5-Hydroxykynurenamine Decarboxy-Lyase (EC 4.1.1.28), encoded by HMPREF9391_RS10100 or ppc [WP_002899981.1].
- 2 Acetyl-CoA ⇌ Acetoacetyl-CoA + CoA in the cytosol. Acetyl Coenzyme A C-Acetyltransferase (EC 2.3.1.9), no gene assigned.
- chorismate + L-glutamine → anthranilate + L-glutamate + H+ + Pyruvate in the cytosol. anthranilate synthase (EC 4.1.3.27), encoded by 888818.3.1193_2.peg or 888818.3.1194_1.peg.
- anthranilate + 5-Phospho-alpha-D-ribose 1-diphosphate → Diphosphate + N-(5-Phospho-D-ribosyl)anthranilate in the cytosol. anthranilate phosphoribosyltransferase (EC 2.4.2.18), encoded by 888818.3.1192_5.peg.
- N-(5-Phospho-D-ribosyl)anthranilate ⇌ 1-(2-Carboxyphenylamino)-1-deoxy-D-ribulose 5-phosphate in the cytosol. phosphoribosylanthranilate isomerase (EC 5.3.1.24), encoded by 888818.3.1190_6.peg or 888818.3.616_8.peg.
- 1-(2-Carboxyphenylamino)-1-deoxy-D-ribulose 5-phosphate + H+ → C-(3-Indolyl)-glycerol 3-phosphate + CO2 + H2O in the cytosol. indole-3-glycerol-phosphate synthase (EC 4.1.1.48), encoded by 888818.3.1191_9.peg.
- C-(3-Indolyl)-glycerol 3-phosphate + L-serine → Glyceraldehyde 3-phosphate + H2O + L-tryptophan in the cytosol. tryptophan synthase (indoleglycerol phosphate) (EC 4.2.1.20), encoded by 888818.3.1188_10.peg or 888818.3.1189_11.peg or 888818.3.1195_11.peg.
- C-(3-Indolyl)-glycerol 3-phosphate ⇌ Glyceraldehyde 3-phosphate + Indole in the cytosol. (1S,2R)-1-C-(indol-3-yl)glycerol 3-phosphate (EC 4.2.1.20), encoded by (HMPREF9391_RS05725 and (HMPREF9391_RS05690 or HMPREF9391_RS05720)) or HMPREF9391_RS05030.
- Indole + L-serine → H2O + L-tryptophan in the cytosol. tryptophan synthase (indole) (EC 4.2.1.122, 4.2.1.20), encoded by (HMPREF9391_RS05725 and (HMPREF9391_RS05690 or HMPREF9391_RS05720)) or HMPREF9391_RS05030.
- H+ + L-tryptophan → CO2 + Tryptamine in the cytosol. L-Tryptophan Decarboxy-Lyase (EC 4.1.1.28), encoded by HMPREF9391_RS10100 or ppc [WP_002899981.1].
- chorismate + Ammonium → anthranilate + H2O + H+ + Pyruvate in the cytosol. anthranilate synthase 2 (EC 4.1.3.27), encoded by HMPREF9391_RS05700 and HMPREF9391_RS05695.
- 5-(beta-Formylethyl)-4,6-dihydroxypicolinate + H2O + NADP+ ⇌ 5-(beta-Carboxyethyl)-4,6-dihydroxypicolinate + 2 H+ + NADPH in the cytosol. 5-(2-Formylethyl)-4,6-dihydroxypicolinate: NADP+ Oxidoreductase, encoded by HMPREF9391_RS08500 or DQM63_RS05785 [WP_002902935.1].
- 5-(beta-Formylethyl)-4,6-dihydroxypicolinate + H2O + NAD+ ⇌ 5-(beta-Carboxyethyl)-4,6-dihydroxypicolinate + 2 H+ + NADH in the cytosol. 5-(2-Formylethyl)-4,6-dihydroxypicolinate: NAD+ Oxidoreductase, encoded by HMPREF9391_RS08500 or DQM63_RS05785 [WP_002902935.1].

Genes: ppc, HMPREF9391_RS10100, 888818.3.1192_5.peg, 888818.3.1193_2.peg, 888818.3.1194_1.peg, HMPREF9391_RS05700, HMPREF9391_RS05695, HMPREF9391_RS08500, DQM63_RS05785, 888818.3.1191_9.peg, 888818.3.1190_6.peg, 888818.3.616_8.peg, 888818.3.1188_10.peg, 888818.3.1189_11.peg, 888818.3.1195_11.peg, HMPREF9391_RS05725, HMPREF9391_RS05690, HMPREF9391_RS05720, HMPREF9391_RS05030